isoflavonoid biosynthesis I in an organism or community that the file does not name
Subsystem of metacyc_16_0_correct_with_REVERSE (sthiele/pyasp), a genome-scale metabolic model of an organism or community that the file does not name. It holds 5 reactions.
The model file names no subsystems; reactions are grouped by the subsystem or pathway that their identifiers have in BiGG, VMH, KEGG or MetaCyc, so a group may be only a fragment of its pathway.

1. S-adenosyl-L-methionine:isoliquiritigenin 2'-O-methyltransferase (RXN-3501)
   isoliquiritigenin: C15H12O4 + S-adenosyl-L-methionine: C15H23N6O5S → H+: H + 2+-O-methylisoliquiritigenin: C16H14O4 + S-adenosyl-L-homocysteine: C14H20N6O5S  (CCO-CYTOSOL)

2. liquiritigenin,NADPH:oxygen oxidoreductase (isoflavanone-forming) (RXN-3283)
   liquiritigenin: C15H12O4 + NADPH: C21H26N7O17P3 + oxygen: O2 + H+: H → 2,7,4+-trihydroxyisoflavanone: C15H12O5 + NADP+: C21H25N7O17P3 + H2O: H2O  (CCO-CYTOSOL)

3. 2,7,4'-trihydroxyisoflavanone hydro-lyase (daidzein-forming) (RXN-3284)
   2,7,4+-trihydroxyisoflavanone: C15H12O5 → daidzein: C15H10O4 + H2O: H2O  (CCO-CYTOSOL)

4. S-adenosyl-L-methionine:hydroxyisoflavone 7-O-methyltransferase (RXN-3481)
   daidzein: C15H10O4 + S-adenosyl-L-methionine: C15H23N6O5S → H+: H + isoformononetin: C16H12O4 + S-adenosyl-L-homocysteine: C14H20N6O5S  (CCO-CYTOSOL)

5. flavanone lyase (decyclizing) (RXN-3221)
   isoliquiritigenin: C15H12O4 → liquiritigenin: C15H12O4  (CCO-CYTOSOL)